Protein export - Halanaeroarchaeum sulfurireducens M27-SA2
KEGG pathway hsf03060
Organism: Halanaeroarchaeum sulfurireducens M27-SA2 (Prokaryotes > Archaea > Methanobacteriota > Halanaeroarchaeum)
Genes are placed on KEGG's reference pathway by orthology. The organism may not use every step.
Class: Genetic Information Processing > Folding, sorting and degradation

Genes
- secY (HLASA_1757): preprotein translocase subunit SecY [K03076]
- HLASA_0184: preprotein translocase subunit SecD [K03072]
- HLASA_0183: preprotein translocase subunit SecF [K03074]
- srp54 (HLASA_2152): signal recognition particle protein [K03106; EC 3.6.5.4]
- ftsY (HLASA_2150): cell division protein FtsY [K03110]
- secE (HLASA_0667): preprotein translocase subunit SecE [K07342]
- HLASA_1243: signal recognition particle 19 kDa protein [K03105]
- arsA2 (HLASA_0115): transport ATPase (substrate arsenite) [K01551; EC 7.3.2.7, 7.3.-.-]
- arsA (HLASA_0661): arsenic transporter ATPase [K01551; EC 7.3.2.7, 7.3.-.-]
- HLASA_1464: twin-arginine translocation protein, TatA/E family subunit [K03116]
- HLASA_2094: sec-independent protein translocase component TatC 1 [K03118]
- HLASA_2095: sec-independent protein translocase component TatC 2 [K03118]
- sec11 (HLASA_0004): signal peptidase I [K13280; EC 3.4.21.89]
- lepW (HLASA_0093): peptidase S26B, signal peptidase [K13280; EC 3.4.21.89]
